One subsystem of Methanothermobacter_A_sp_ (MetabioinfomicsLab/Sanguineti_2025_code), a genome-scale metabolic model of an organism or community that the file does not name: 5 reactions and 2 genes.

reaction | equation | compartment | EC | gene rule | PMID
S-Aminomethyldihydrolipoylprotein:(6S)-tetrahydrofolate aminomethyltransferase (ammonia-forming) | H2O + 5-10-Methenyltetrahydrofolate <=> H+ + 5-Formyltetrahydrofolate | cytosol | 2.1.2.10 | mca_mca_bin_63425_contig_85926_1991_780 | -
5,10-Methylenetetrahydrofolate:glycine hydroxymethyltransferase | H2O + Glycine + 5-10-Methylenetetrahydrofolate <=> L-Serine + Tetrahydrofolate | cytosol | 2.1.2.1 | mca_mca_bin_63425_contig_85926_1949_810 | -
5,10-methylenetetrahydromethanopterin:glycine hydroxymethyltransferase | L-Serine + H4MPT => H2O + Glycine + 5,10-Methylenetetrahydromethanopterin | cytosol | 2.1.2.1 | mca_mca_bin_63425_contig_85926_1949_810 | - Closed in the default model.
glycine synthase | NAD + Glycine + Tetrahydrofolate => CO2 + NADH + NH3 + 5-10-Methylenetetrahydrofolate | cytosol | 2.1.2.10 | mca_mca_bin_63425_contig_85926_1991_780 | -
S-aminomethyldihydrolipoylprotein:(6S)-tetrahydrofolate aminomethyltransferase (ammonia-forming) | Tetrahydrofolate + S-Aminomethyldihydrolipoylprotein => NH3 + 5-10-Methylenetetrahydrofolate + Dihydrolipolprotein | cytosol | 2.1.2.10 | mca_mca_bin_63425_contig_85926_1991_780 | -

Subsystem: map00670